One subsystem of Path2Models BMID000000140963, a genome-scale metabolic model of Phytoplasma australiense: 2 reactions.
The model assigns no subsystems; reactions are grouped by the KEGG pathway of their KEGG reaction, so a group may be only a fragment of its pathway. Arrows are two-way because the pipeline did not curate directions.

1. N6-(1,2-dicarboxyethyl)AMP AMP-lyase (fumarate-forming), EC 4.3.2.2
   AMP + fumarate(2-) ⇌ N(6)-(1,2-dicarboxylatoethyl)-AMP(4-)  (intracellular)

2. IMP:L-aspartate ligase (GDP-forming), EC 6.3.4.4
   H(+) + IMP(2-) + L-aspartate(1-) + GTP ⇌ 2 H(+) + GDP(2-) + N(6)-(1,2-dicarboxylatoethyl)-AMP(4-) + phosphate  (intracellular)

Subsystem: Alanine, aspartate and glutamate metabolism